Galactose metabolism in Francisella tularensis subsp. tularensis (strain WY96-3418)
Subsystem of Path2Models BMID000000140585, a genome-scale metabolic model of Francisella tularensis subsp. tularensis (strain WY96-3418). It holds 10 reactions and 10 genes.
The model assigns no subsystems; reactions are grouped by the KEGG pathway of their KEGG reaction, so a group may be only a fragment of its pathway. Arrows are two-way because the pipeline did not curate directions.

- alpha-D-glucose 6-phosphate(2-) <-> alpha-D-glucose 1-phosphate(2-) in the intracellular. alpha-D-Glucose 1-phosphate 1,6-phosphomutase (EC 5.4.2.10, 5.4.2.2, 5.4.2.5, 5.4.2.6, 5.4.2.8), encoded by FTW_1659.
- H(+) + diphosphate(3-) + UDP-D-glucose(2-) <-> H(+) + UTP (3-) + alpha-D-glucose 1-phosphate(2-) in the intracellular. UTP:alpha-D-glucose-1-phosphate uridylyltransferase (EC 2.7.7.9), encoded by FTW_0667.
- alpha-D-galactose 1-phosphate(2-) + UDP-D-glucose(2-) <-> alpha-D-glucose 1-phosphate(2-) + UDP-alpha-D-galactose in the intracellular. UDP-glucose:alpha-D-galactose-1-phosphate uridylyltransferase (EC 2.7.7.12), encoded by FTW_0623.
- UDP-D-glucose(2-) <-> UDP-alpha-D-galactose in the intracellular. UDP-glucose 4-epimerase (EC 5.1.3.2), encoded by FTW_0413 or FTW_0588.
- H(+) + diphosphate(3-) + UDP-alpha-D-galactose <-> H(+) + UTP (3-) + alpha-D-galactose 1-phosphate(2-) in the intracellular. UTP:alpha-D-galactose-1-phosphate uridylyltransferase (EC 2.7.7.10), encoded by FTW_0623.
- H(+) + alpha-D-galactose 1-phosphate(2-) + ADP <-> ATP + D-galactopyranose in the intracellular. ATP:D-galactose 1-phosphotransferase (EC 2.7.1.6), encoded by FTW_0622.
- H(+) + alpha-D-glucose 6-phosphate(2-) + ADP <-> ATP + alpha-D-glucose in the intracellular. ATP:alpha-D-glucose 6-phosphotransferase (EC 2.7.1.1, 2.7.1.2), encoded by FTW_0752 or FTW_0827 or FTW_2105.
- H2O + alpha-D-glucose 6-phosphate(2-) <-> phosphate + alpha-D-glucose in the intracellular. alpha-D-Glucose 6-phosphate phosphohydrolase (EC 3.1.3.9), encoded by FTW_0752 or FTW_0827 or FTW_2105.
- stachyose + H2O <-> beta-D-fructofuranose + manninotriose in the intracellular. Stachyose fructohydrolase (EC 3.2.1.26), encoded by FTW_1977.
- H2O + raffinose <-> melibiose + beta-D-fructofuranose in the intracellular. Raffinose fructohydrolase (EC 3.2.1.26), encoded by FTW_1977.

Genes: FTW_1659, FTW_0752, FTW_0827, FTW_2105, FTW_0667, FTW_1977, FTW_0413, FTW_0588, FTW_0623, FTW_0622